EcuniculiGBM1 (maureencarey/paradigm): Nucleotide Metabolism
Organism: an organism or community that the file does not name
3 reactions and 4 genes.
The model file names no subsystems; reactions are grouped by the subsystem or pathway that their identifiers have in BiGG, VMH, KEGG or MetaCyc, so a group may be only a fragment of its pathway.

reaction | equation | compartment | EC | gene rule | PMID
ADK2: Adenylate kinase (Inorganic triphosphate) | AMP + Inorganic triphosphate => ADP + Diphosphate | cytosol | 2.7.4.3 | ECU06_0650-t26_1-p1 | -
MCSNAH: 5-Methylcytosine aminohydrolase | 5-Methylcytosine + H2O + H+ => Ammonium + Thymine | cytosol | 3.5.4.1 | ECU09_1960-t26_1-p1 | -
CTPS1: CTP synthase  NH3 | ATP + Ammonium + UTP => ADP + CTP + 2 H+ + Phosphate | cytosol | 6.3.4.2 | ECU11_0480-t26_1-p1 or ECU11_0880-t26_1-p1 | -